One subsystem of EMBL GEMs Lactobacillus mindensis DSM 14500, a genome-scale metabolic model of Lactobacillus mindensis DSM 14500: 7 reactions and 5 genes.
The model file names no subsystems; reactions are grouped by the subsystem or pathway that their identifiers have in BiGG, VMH, KEGG or MetaCyc, so a group may be only a fragment of its pathway.

- Cys-Gly + H2O => L-Cysteine + Glycine in the cytosol. Alanyl aminopeptidase (cys-gly) (EC 3.4.13.18), encoded by WP_057888612.1 or WP_083477736.1.
- L-Cysteine + H2O => Hydrogen sulfide + Ammonium + Pyruvate in the cytosol. Cysteine Desulfhydrase (EC 4.4.1.8), encoded by WP_057888015.1.
- L-Cysteine => L-Alanine + Sulfur in the cytosol. Cysteine desulfurase, encoded by WP_083477736.1.
- H2O + Adenosine 3',5'-bisphosphate => AMP + Phosphate in the cytosol. 3',5'-bisphosphate nucleotidase (EC 3.1.3.7), no gene assigned.
- ATP + GTP + H2O + Sulfate => Adenosine 5'-phosphosulfate + GDP + Phosphate + Diphosphate in the cytosol. Sulfate adenyltransferase (EC 2.7.7.4), encoded by WP_057887365.1.
- Adenosine 5'-phosphosulfate + ATP => ADP + H+ + 3'-Phosphoadenylyl sulfate in the cytosol. Adenylyl-sulfate kinase (EC 2.7.1.25), no gene assigned.
- Acetyl-CoA + L-Serine <=> O-Acetyl-L-serine + CoA in the cytosol. Serine O-acetyltransferase (EC 2.3.1.30), encoded by WP_057887403.1.

Subsystem: Cysteine Metabolism